A KEGG organism pathway
Organism: Microbulbifer sp. SH-1 (Prokaryotes > Bacteria > other Gammaproteobacteria > Microbulbifer)
Projected from a reference pathway through KEGG orthologs, so not all of it need apply to this organism.
Only part of this genome's gene assignments is listed here. (part 4 of 4)

Further reactions
* (S)-Methylmalonate semialdehyde <=> Propanoyl-CoA. (S)-Methylmalonate semialdehyde + CoA + NAD+ <=> Propanoyl-CoA + CO2 + NADH + H+ (R00935, EC 1.2.1.27). Catalysed by malonate-semialdehyde dehydrogenase (acetylating) / methylmalonate-semialdehyde dehydrogenase: mmsA.
* (S)-Methylmalonate semialdehyde <=> L-3-Aminoisobutanoate. L-Alanine + (S)-Methylmalonate semialdehyde <=> Pyruvate + L-3-Aminoisobutanoate (R04187, EC 2.6.1.18). Catalysed by beta-alanine--pyruvate transaminase: GNX18_11990.
* L-Phenylalanine <=> 2-Phenylacetamide. L-Phenylalanine + Oxygen <=> 2-Phenylacetamide + CO2 (R00698, EC 1.11.1.21). Catalysed by catalase-peroxidase: katG (GNX18_06155), katG (GNX18_17265).
* Mandelonitrile <=> Prunasin. Prunasin + H2O <=> Mandelonitrile + D-Glucose (R02558, EC 3.2.1.21). Catalysed by beta-glucosidase: GNX18_10585, GNX18_10825.
* Prunasin <=> Amygdalin. Prunasin + D-Glucose <=> Amygdalin + H2O (R02985, EC 3.2.1.21). Catalysed by beta-glucosidase: GNX18_10585, GNX18_10825.
* Quercetin <=> Isoquercitrin. Isoquercitrin + H2O <=> Quercetin + beta-D-Glucose (R13065, EC 3.2.1.21). Catalysed by beta-glucosidase: GNX18_10585, GNX18_10825.
* 4-Coumaryl alcohol <=> p-Hydroxyphenyl lignin (R04007, EC 1.11.1.21). Catalysed by catalase-peroxidase: katG.
* Coniferyl alcohol <=> Guaiacyl lignin (R02596, EC 1.11.1.21). Catalysed by catalase-peroxidase: katG.
* Sinapyl alcohol <=> Syringyl lignin (R03919, EC 1.11.1.21). Catalysed by catalase-peroxidase: katG.
* Itaconate <=> Itaconyl-CoA. ATP + Itaconate + CoA <=> ADP + Orthophosphate + Itaconyl-CoA (R02404, EC 6.2.1.5). Catalysed by succinyl-CoA synthetase alpha subunit: sucD; succinyl-CoA synthetase beta subunit: sucC.
* Glycerone phosphate <=> Methylglyoxal. Glycerone phosphate <=> Methylglyoxal + Orthophosphate (R01016, EC 4.2.3.3). Catalysed by methylglyoxal synthase: GNX18_18520.
* D-Fructose 6-phosphate <=> D-Fructose 1,6-bisphosphate. Diphosphate + D-Fructose 6-phosphate <=> Orthophosphate + D-Fructose 1,6-bisphosphate (R00764, EC 2.7.1.90). Catalysed by ATP-dependent phosphofructokinase / diphosphate-dependent phosphofructokinase: GNX18_00140.
* GTP <=> GMP. GTP + H2O <=> GMP + Diphosphate (R00426, EC 3.6.1.9). Catalysed by nucleoside triphosphate diphosphatase: mazG.
* GTP <=> Guanosine 3'-diphosphate 5'-triphosphate. ATP + GTP <=> AMP + Guanosine 3'-diphosphate 5'-triphosphate (R00429, EC 2.7.6.5). Catalysed by GTP pyrophosphokinase: relA (GNX18_03195); GTP diphosphokinase / guanosine-3',5'-bis(diphosphate) 3'-diphosphatase: spoT (GNX18_14270).
* Guanosine 3',5'-bis(diphosphate) <=> GDP. Guanosine 3',5'-bis(diphosphate) + H2O <=> GDP + Diphosphate (R00336, EC 3.1.7.2). Catalysed by GTP diphosphokinase / guanosine-3',5'-bis(diphosphate) 3'-diphosphatase: spoT.
* GDP <=> GTP. GTP + Pyruvate <=> GDP + Phosphoenolpyruvate (R00430, EC 2.7.1.40). Catalysed by pyruvate kinase: pyk.
* dGTP <=> dGMP. dGTP + H2O <=> dGMP + Diphosphate (R01855, EC 3.6.1.-). Catalysed by XTP/dITP diphosphohydrolase: rdgB (GNX18_12710).
* Tetrahydrofolate <=> 10-Formyltetrahydrofolate. 10-Formyltetrahydrofolate + H2O <=> Formate + Tetrahydrofolate (R00944, EC 3.5.1.10). Catalysed by formyltetrahydrofolate deformylase: purU (GNX18_08805).
* Tetrahydrofolate <=> 5,10-Methenyltetrahydrofolate. 5'-Phosphoribosylglycinamide + 5,10-Methenyltetrahydrofolate + H2O <=> 5'-Phosphoribosyl-N-formylglycinamide + Tetrahydrofolate (R04326, EC 2.1.2.2). Catalysed by phosphoribosylglycinamide formyltransferase 1: purN.
* Adenosine <=> Adenine. Adenosine + Orthophosphate <=> Adenine + alpha-D-Ribose 1-phosphate (R01561, EC 2.4.2.1). Catalysed by purine-nucleoside/S-methyl-5'-thioadenosine phosphorylase / adenosine deaminase: pgeF.
* ATP <=> AMP. ATP + H2O <=> AMP + Diphosphate (R00087, EC 3.6.1.9). Catalysed by nucleoside triphosphate diphosphatase: mazG.
* 3',5'-Cyclic AMP <=> AMP. 3',5'-Cyclic AMP + H2O <=> AMP (R00191, EC 3.1.4.53). Catalysed by 3',5'-cyclic-AMP phosphodiesterase: GNX18_16725.
* dATP <=> dADP. dATP + Pyruvate <=> dADP + Phosphoenolpyruvate (R01138, EC 2.7.1.40). Catalysed by pyruvate kinase: pyk.
* dADP <=> dAMP. ATP + dAMP <=> ADP + dADP (R01547, EC 2.7.4.3). Catalysed by adenylate kinase: GNX18_03205.
* Cob(I)yrinate a,c diamide <=> Adenosyl cobyrinate a,c diamide. Cob(I)yrinate a,c diamide + ATP <=> Adenosyl cobyrinate a,c diamide + Triphosphate (R05220, EC 2.5.1.17). Catalysed by cob(I)alamin adenosyltransferase: cobO.
* Dimethylallyl diphosphate <=> tRNA containing 6-isopentenyladenosine. Dimethylallyl diphosphate + tRNA adenine <=> Diphosphate + tRNA containing 6-isopentenyladenosine (R01122, EC 2.5.1.75). Catalysed by tRNA dimethylallyltransferase: miaA (GNX18_12375).
* 3-Methyl-2-oxobutanoic acid <=> L-Valine. L-Valine + Pyruvate <=> 3-Methyl-2-oxobutanoic acid + L-Alanine (R01215, EC 2.6.1.66). Catalysed by alanine-synthesizing transaminase: GNX18_02960.
* 3-Methyl-2-oxobutanoic acid <=> [Dihydrolipoyllysine-residue (2-methylpropanoyl)transferase] S-(2-methylpropanoyl)dihydrolipoyllysine. 3-Methyl-2-oxobutanoic acid + Enzyme N6-(lipoyl)lysine <=> [Dihydrolipoyllysine-residue (2-methylpropanoyl)transferase] S-(2-methylpropanoyl)dihydrolipoyllysine + CO2 (R01701, EC 1.2.4.4). Catalysed by 2-oxoisovalerate dehydrogenase E1 component subunit alpha: pdhA.
* 2-Oxobutanoate <=> 2-(alpha-Hydroxypropyl)thiamine diphosphate. 2-Oxobutanoate + Thiamin diphosphate <=> 2-(alpha-Hydroxypropyl)thiamine diphosphate + CO2 (R10996, EC 1.2.4.4). Catalysed by 2-oxoisovalerate dehydrogenase E1 component subunit alpha: pdhA.
* 2-(alpha-Hydroxypropyl)thiamine diphosphate <=> Enzyme N6-(S-propyldihydrolipoyl)lysine. 2-(alpha-Hydroxypropyl)thiamine diphosphate + Enzyme N6-(lipoyl)lysine <=> Enzyme N6-(S-propyldihydrolipoyl)lysine + Thiamin diphosphate (R10997, EC 1.2.4.4). Catalysed by 2-oxoisovalerate dehydrogenase E1 component subunit alpha: pdhA.
* (S)-3-Methyl-2-oxopentanoic acid <=> [Dihydrolipoyllysine-residue (2-methylpropanoyl)transferase] S-(2-methylbutanoyl)dihydrolipoyllysine. (S)-3-Methyl-2-oxopentanoic acid + Enzyme N6-(lipoyl)lysine <=> [Dihydrolipoyllysine-residue (2-methylpropanoyl)transferase] S-(2-methylbutanoyl)dihydrolipoyllysine + CO2 (R04225, EC 1.2.4.4). Catalysed by 2-oxoisovalerate dehydrogenase E1 component subunit alpha: pdhA.
* alpha-D-Glucose <=> D-Fructose (R00878, EC 5.3.1.5). Catalysed by xylose isomerase: xylA (GNX18_11785).
* beta-D-Glucose <=> beta-D-Glucose 6-phosphate. ATP + beta-D-Glucose <=> ADP + beta-D-Glucose 6-phosphate (R01600, EC 2.7.1.2). Catalysed by glucokinase: glk.
* CTP <=> CMP. CTP + H2O <=> CMP + Diphosphate (R00515, EC 3.6.1.9). Catalysed by nucleoside triphosphate diphosphatase: mazG.
* dCTP <=> dUTP. dCTP + H2O <=> dUTP + Ammonia (R02325, EC 3.5.4.13). Catalysed by dCTP deaminase: GNX18_00755.
* Chitin <=> N-Acetyl-D-glucosamine. Chitin + H2O <=> N-Acetyl-D-glucosamine + Chitin (R01206, EC 3.2.1.14). Catalysed by chitinase: GNX18_00815, GNX18_00820.
* Chitin <=> Chitobiose. Chitin + H2O <=> Chitobiose + Chitin (R02334, EC 3.2.1.14). Catalysed by chitinase: GNX18_00815, GNX18_00820.
* Chitobiose <=> N-Acetyl-D-glucosamine. Chitobiose + H2O <=> 2 N-Acetyl-D-glucosamine (R00022, EC 3.2.1.52). Catalysed by beta-N-acetylhexosaminidase: nagZ (GNX18_05765).
* Uroporphyrinogen I <=> Coproporphyrinogen I. Uroporphyrinogen I <=> Coproporphyrinogen I + 4 CO2 (R04972, EC 4.1.1.37). Catalysed by uroporphyrinogen decarboxylase: hemE.
* Heme <=> Heme O. Heme + H2O + trans,trans-Farnesyl diphosphate <=> Heme O + Diphosphate (R07411, EC 2.5.1.141). Catalysed by heme o synthase: GNX18_13495.
* UMP <=> UTP. UTP + H2O <=> UMP + Diphosphate (R00662, EC 3.6.1.9). Catalysed by nucleoside triphosphate diphosphatase: mazG.
* Thiamin diphosphate <=> Thiamin monophosphate. Thiamin diphosphate + H2O <=> Thiamin monophosphate + Orthophosphate (R00615, EC 3.6.1.-). Catalysed by ribosome biogenesis GTPase / thiamine phosphate phosphatase: rsgA.
* Thiamin diphosphate <=> Thiamin triphosphate. Thiamin diphosphate + ADP <=> Thiamin triphosphate + AMP (R11319, EC 2.7.4.3). Catalysed by adenylate kinase: GNX18_03205.
* Inositol 1-phosphate <=> myo-Inositol. Inositol 1-phosphate + H2O <=> myo-Inositol + Orthophosphate (R01185, EC 3.1.3.25). Catalysed by myo-inositol-1(or 4)-monophosphatase: GNX18_00495.
* Menaquinone <=> Menaquinol. Menaquinone + H+ + NADH <=> Menaquinol + NAD+ (R02964, EC 1.6.5.2). Catalysed by NAD(P)H dehydrogenase (quinone): wrbA (GNX18_01800).
* 2-Polyprenyl-6-methoxy-1,4-benzoquinone <=> 2-Polyprenyl-3-methyl-6-methoxy-1,4-benzoquinone. 2-Polyprenyl-6-methoxy-1,4-benzoquinone + S-Adenosyl-L-methionine <=> 2-Polyprenyl-3-methyl-6-methoxy-1,4-benzoquinone + S-Adenosyl-L-homocysteine (R08774). Catalysed by demethylmenaquinone methyltransferase / 2-methoxy-6-polyprenyl-1,4-benzoquinol methylase: ubiE.
* Links Ubiquinol and Ubiquinone. 2 Ubiquinol + Oxygen + 8 H+ <=> 2 Ubiquinone + 2 H2O + 8 H+ (R11335, EC 7.1.1.3). Catalysed by cytochrome o ubiquinol oxidase subunit II: cyoA (GNX18_15890); cytochrome o ubiquinol oxidase subunit I: cyoB (GNX18_15885).
* UDP-N-acetylmuramoyl-L-alanyl-gamma-D-glutamyl-meso-2,6-diaminopimelate <=> UDP-N-acetylmuramoyl-L-alanyl-D-glutamyl-6-carboxy-L-lysyl-D-alanyl-D-alanine. ATP + UDP-N-acetylmuramoyl-L-alanyl-gamma-D-glutamyl-meso-2,6-diaminopimelate + D-Alanyl-D-alanine <=> ADP + Orthophosphate + UDP-N-acetylmuramoyl-L-alanyl-D-glutamyl-6-carboxy-L-lysyl-D-alanyl-D-alanine (R04617, EC 6.3.2.10). Catalysed by UDP-N-acetylmuramoyl-tripeptide--D-alanyl-D-alanine ligase: murF (GNX18_00390).
* Undecaprenyl-diphospho-N-acetylmuramoyl-L-alanyl-D-glutamyl-meso-2,6-diaminopimeloyl-D-alanyl-D-alanine <=> Undecaprenyl-diphospho-N-acetylmuramoyl-(N-acetylglucosamine)-L-alanyl-D-glutamyl-meso-2,6-diaminopimeloyl-D-alanyl-D-alanine. Undecaprenyl-diphospho-N-acetylmuramoyl-L-alanyl-D-glutamyl-meso-2,6-diaminopimeloyl-D-alanyl-D-alanine + UDP-N-acetyl-alpha-D-glucosamine <=> Undecaprenyl-diphospho-N-acetylmuramoyl-(N-acetylglucosamine)-L-alanyl-D-glutamyl-meso-2,6-diaminopimeloyl-D-alanyl-D-alanine + UDP (R05032, EC 2.4.1.227). Catalysed by UDP-N-acetylglucosamine--N-acetylmuramyl-(pentapeptide) pyrophosphoryl-undecaprenol N-acetylglucosamine transferase: murG (GNX18_00410).
* UDP-glucose <=> D-Glucose 1-phosphate. UDP-glucose + H2O <=> UMP + D-Glucose 1-phosphate (R00287, EC 3.6.1.9). Catalysed by nucleoside triphosphate diphosphatase: mazG.
* Cellobiose <=> D-Glucose. Cellobiose + H2O <=> 2 D-Glucose (R00306, EC 3.2.1.21). Catalysed by beta-glucosidase: GNX18_10585, GNX18_10825.
* Cellodextrin <=> Cellobiose. Cellodextrin + (n-2) H2O <=> (n-2) D-Glucose + Cellobiose (R02887, EC 3.2.1.21). Catalysed by beta-glucosidase: GNX18_10585, GNX18_10825.
* beta-D-Glucoside <=> D-Glucose. beta-D-Glucoside + H2O <=> D-Glucose + ROH (R03527, EC 3.2.1.21). Catalysed by beta-glucosidase: GNX18_10585, GNX18_10825.
* 4-Hydroxybenzoyl-CoA <=> 4-Hydroxybenzoate. 4-Hydroxybenzoyl-CoA + H2O <=> 4-Hydroxybenzoate + CoA (R01301, EC 3.1.2.23). Catalysed by 4-hydroxybenzoyl-CoA thioesterase: ybgC (GNX18_18915).
* 3-Hydroxyanthranilate <=> Cinnavalininate. 2 3-Hydroxyanthranilate + 4 Oxygen <=> Cinnavalininate + 2 Superoxide + 2 Hydrogen peroxide + 2 H+ (R02670, EC 1.11.1.21). Catalysed by catalase-peroxidase: katG.
* Nicotinate D-ribonucleotide <=> Deamino-NAD+. Deamino-NAD+ + H2O <=> AMP + Nicotinate D-ribonucleotide (R03004, EC 3.6.1.22, 3.6.1.9). Catalysed by NAD+ diphosphatase: nudC (GNX18_06270); nucleoside triphosphate diphosphatase: mazG.
* NAD+ <=> NADP+. NADPH + NAD+ + H+ <=> NADP+ + NADH + H+ (R13176, EC 7.1.1.1). Catalysed by proton-translocating NAD(P)+ transhydrogenase subunit beta: pntB (GNX18_09720).
* dGDP <=> dGTP. dGTP + Pyruvate <=> dGDP + Phosphoenolpyruvate (R01858, EC 2.7.1.40). Catalysed by pyruvate kinase: pyk.
* dGDP <=> dGMP. ATP + dGMP <=> ADP + dGDP (R02090, EC 2.7.4.8). Catalysed by guanylate kinase: GNX18_14280.
* Links Enzyme N6-(lipoyl)lysine + 4-Methyl-2-oxopentanoate and [Dihydrolipoyllysine-residue (2-methylpropanoyl)transferase] S-(3-methylbutanoyl)dihydrolipoyllysine. 4-Methyl-2-oxopentanoate + Enzyme N6-(lipoyl)lysine <=> [Dihydrolipoyllysine-residue (2-methylpropanoyl)transferase] S-(3-methylbutanoyl)dihydrolipoyllysine + CO2 (R01702, EC 1.2.4.4). Catalysed by 2-oxoisovalerate dehydrogenase E1 component subunit alpha: pdhA.
* L-Alanine <=> Pyruvate. L-Alanine + NAD+ + H2O <=> Pyruvate + Ammonia + NADH + H+ (R00396, EC 1.4.1.1). Catalysed by alanine dehydrogenase: ald (GNX18_06885).
* L-Alanine <=> D-Alanine (R00401, EC 5.1.1.1). Catalysed by alanine racemase: alr (GNX18_17865).
* L-Citrulline <=> L-Arginine. L-Arginine + H2O <=> L-Citrulline + Ammonia (R00552, EC 3.5.3.6). Catalysed by arginine deiminase: arcA (GNX18_07855).
* Pyridoxal phosphate <=> Pyridoxamine phosphate. Pyridoxamine phosphate + H2O + Oxygen <=> Pyridoxal phosphate + Ammonia + Hydrogen peroxide (R00277, EC 1.4.3.5). Catalysed by pyridoxamine 5'-phosphate oxidase: pdxH.
* O-Phospho-L-serine <=> L-Cysteine. O-Phospho-L-serine + Hydrogen sulfide <=> L-Cysteine + Orthophosphate (R07274, EC 2.5.1.47). Catalysed by cysteine synthase: cysK.
* Thymine <=> Thymidine. Thymidine + Orthophosphate <=> Thymine + 2-Deoxy-D-ribose 1-phosphate (R01570, EC 2.4.2.4). Catalysed by thymidine phosphorylase: GNX18_07685.
* dTTP <=> dTMP. dTTP + H2O <=> dTMP + Diphosphate (R11323, EC 3.6.1.9). Catalysed by nucleoside triphosphate diphosphatase: mazG.
* 7,8-Diaminononanoate <=> 8-Amino-7-(carboxyamino)nonanoate. 7,8-Diaminononanoate + CO2 <=> 8-Amino-7-(carboxyamino)nonanoate (R12933, EC 6.3.3.3). Catalysed by dethiobiotin synthetase: bioD.
* 3-Hydroxypimeloyl-CoA <=> 3-Oxopimeloyl-CoA. 3-Hydroxypimeloyl-CoA + NAD+ <=> 3-Oxopimeloyl-CoA + NADH + H+ (R05305, EC 1.1.1.35). Catalysed by 3-hydroxyacyl-CoA dehydrogenase / enoyl-CoA hydratase / 3-hydroxybutyryl-CoA epimerase / enoyl-CoA isomerase: fadB.
* 3-Oxopimeloyl-CoA <=> Glutaryl-CoA. 3-Oxopimeloyl-CoA + CoA <=> Glutaryl-CoA + Acetyl-CoA (R05586, EC 2.3.1.16). Catalysed by acetyl-CoA acyltransferase: GNX18_07110.
* Biotin <=> Biotinyl-5'-AMP. ATP + Biotin <=> Diphosphate + Biotinyl-5'-AMP (R01074, EC 6.3.4.15). Catalysed by BirA family transcriptional regulator, biotin operon repressor / biotin---[acetyl-CoA-carboxylase] ligase: birA (GNX18_17870).
* Biotinyl-5'-AMP <=> Holo-[carboxylase]. Biotinyl-5'-AMP + Apo-[carboxylase] <=> AMP + Holo-[carboxylase] (R05145, EC 6.3.4.15). Catalysed by BirA family transcriptional regulator, biotin operon repressor / biotin---[acetyl-CoA-carboxylase] ligase: birA.
* Urea <=> HCO3-. Urea + 2 H2O <=> HCO3- + 2 Ammonia (R13420, EC 3.5.1.5). Catalysed by urease subunit alpha: ureC (GNX18_17010); urease subunit gamma: ureA (GNX18_17000).
* HCO3- <=> CO2. HCO3- + H+ <=> CO2 + H2O (R10092, EC 4.2.1.1). Catalysed by carbonic anhydrase: GNX18_06080.
* O-Acetyl-L-serine <=> S-Sulfo-L-cysteine. O-Acetyl-L-serine + Thiosulfate <=> S-Sulfo-L-cysteine + Acetate (R03132, EC 2.5.1.144). Catalysed by S-sulfo-L-cysteine synthase (O-acetyl-L-serine-dependent): cysM (GNX18_03190).
* Naringenin <=> Naringenin 7-O-beta-D-glucoside. Naringenin 7-O-beta-D-glucoside + H2O <=> Naringenin + beta-D-Glucose (R13081, EC 3.2.1.21). Catalysed by beta-glucosidase: GNX18_10585, GNX18_10825.
* (S)-4-Hydroxymandelonitrile <=> Dhurrin. Dhurrin + H2O <=> (S)-4-Hydroxymandelonitrile + beta-D-Glucose (R10035, EC 3.2.1.21). Catalysed by beta-glucosidase: GNX18_10585, GNX18_10825.
* S-Formylglutathione <=> Formate. S-Formylglutathione + H2O <=> Formate + Glutathione (R00527, EC 3.1.2.12). Catalysed by S-formylglutathione hydrolase: fghA (GNX18_10295).
* Propanoate <=> Propanoyl-CoA. ATP + Propanoate + CoA <=> AMP + Diphosphate + Propanoyl-CoA (R00925, EC 6.2.1.1). Catalysed by acetyl-CoA synthetase: acs.
* Propanoate <=> Propanoyl phosphate. ATP + Propanoate <=> ADP + Propanoyl phosphate (R01353, EC 2.7.2.1). Catalysed by acetate kinase: GNX18_04830.
* D-Tagatose 6-phosphate <=> D-Tagatose 1,6-bisphosphate. D-Tagatose 6-phosphate + ATP <=> D-Tagatose 1,6-bisphosphate + ADP (R03236, EC 2.7.1.11). Catalysed by ATP-dependent phosphofructokinase / diphosphate-dependent phosphofructokinase: GNX18_00140.
* myo-Inositol 4-phosphate <=> myo-Inositol. myo-Inositol 4-phosphate + H2O <=> myo-Inositol + Orthophosphate (R01186, EC 3.1.3.25). Catalysed by myo-inositol-1(or 4)-monophosphatase: GNX18_00495.
* N1-[(S)-3-amino-3-carboxypropyl]agmatine <=> N1-(3-Aminopropyl)agmatine. N1-[(S)-3-amino-3-carboxypropyl]agmatine <=> N1-(3-Aminopropyl)agmatine + CO2 (R13284, EC 4.1.1.127). Catalysed by carboxyaminopropylagmatine decarboxylase: nspC (GNX18_15385).
* N1-(3-Aminopropyl)agmatine <=> Spermidine. N1-(3-Aminopropyl)agmatine + H2O <=> Spermidine + Urea (R10347, EC 3.5.3.24). Catalysed by N1-aminopropylagmatine ureohydrolase: speB (GNX18_15380).
* L-Glutamate 5-semialdehyde <=> L-Glutamate. L-Glutamate 5-semialdehyde + NAD+ + H2O <=> L-Glutamate + NADH + H+ (R00245, EC 1.2.1.88). Catalysed by RHH-type transcriptional regulator, proline utilization regulon repressor / proline dehydrogenase / delta 1-pyrroline-5-carboxylate dehydrogenase: putA.
* 3'-Phosphoadenylyl sulfate <=> Adenylyl sulfate. 3'-Phosphoadenylyl sulfate + H2O <=> Adenylyl sulfate + Orthophosphate (R00508, EC 3.1.3.7). Catalysed by 3'(2'), 5'-bisphosphate nucleotidase: cysQ (GNX18_14800).
* D-Galactose <=> D-Galactono-1,4-lactone. D-Galactose + NAD+ <=> D-Galactono-1,4-lactone + NADH + H+ (R01094, EC 1.1.1.48). Catalysed by galactose dehydrogenase: GNX18_01330, GNX18_08090, GNX18_16825.
* D-Galactose <=> D-Galactono-1,4-lactone. D-Galactose + NADP+ <=> D-Galactono-1,4-lactone + NADPH + H+ (R01097, EC 1.1.1.120, 1.1.1.48). Catalysed by galactose dehydrogenase: GNX18_01330, GNX18_08090, GNX18_16825.
* sn-Glycerol 3-phosphate <=> Glycerol. ATP + Glycerol <=> ADP + sn-Glycerol 3-phosphate (R00847, EC 2.7.1.30). Catalysed by glycerol kinase: glpK (GNX18_02460).
* N-Acetyl-D-glucosamine 6-phosphate <=> D-Glucosamine 6-phosphate. N-Acetyl-D-glucosamine 6-phosphate + H2O <=> D-Glucosamine 6-phosphate + Acetate (R02059, EC 3.5.1.25). Catalysed by N-acetylglucosamine-6-phosphate deacetylase: nagA (GNX18_08645).
* N-Acetyl-D-glucosamine 6-phosphate <=> N-Acetylmuramic acid 6-phosphate. (R)-Lactate + N-Acetyl-D-glucosamine 6-phosphate <=> N-Acetylmuramic acid 6-phosphate + H2O (R08555, EC 4.2.1.126). Catalysed by N-acetylmuramic acid 6-phosphate etherase: murQ (GNX18_03475).
* CDP-diacylglycerol <=> Phosphatidylglycerophosphate. CDP-diacylglycerol + sn-Glycerol 3-phosphate <=> CMP + Phosphatidylglycerophosphate (R01801, EC 2.7.8.5). Catalysed by CDP-diacylglycerol---glycerol-3-phosphate 3-phosphatidyltransferase: pgsA (GNX18_05375).
* D-Glucose 6-phosphate <=> D-Glucose. ATP + D-Glucose <=> ADP + D-Glucose 6-phosphate (R00299, EC 2.7.1.2). Catalysed by glucokinase: glk.
* Glutathione <=> Cys-Gly. Glutathione + H2O <=> Cys-Gly + L-Glutamate (R00494, EC 3.4.19.13). Catalysed by gamma-glutamyltranspeptidase / glutathione hydrolase: ggt (GNX18_07220), ggt (GNX18_14380).
* Cys-Gly <=> Glycine + L-Cysteine. Cys-Gly + H2O <=> L-Cysteine + Glycine (R00899, EC 3.4.11.2, 3.4.13.-). Catalysed by aminopeptidase N: pepN (GNX18_07215), pepN (GNX18_16040); dipeptidase D: pepD (GNX18_03295).
* Glutathione <=> (5-L-Glutamyl)-L-amino acid. Glutathione + L-Amino acid <=> Cys-Gly + (5-L-Glutamyl)-L-amino acid (R01262, EC 2.3.2.2). Catalysed by gamma-glutamyltranspeptidase / glutathione hydrolase: ggt.
* R-S-Glutathione <=> R-S-Cysteinylglycine. R-S-Glutathione + H2O <=> R-S-Cysteinylglycine + L-Glutamate (R03916, EC 2.3.2.2). Catalysed by gamma-glutamyltranspeptidase / glutathione hydrolase: ggt.
* R-S-Cysteinylglycine <=> S-Substituted L-cysteine. R-S-Cysteinylglycine + H2O <=> S-Substituted L-cysteine + Glycine (R04951, EC 3.4.11.2, 3.4.13.-). Catalysed by aminopeptidase N: pepN; dipeptidase D: pepD.
* Glutathione disulfide <=> Glutathione. 2 Glutathione + NADP+ <=> Glutathione disulfide + NADPH + H+ (R00115, EC 1.8.1.7). Catalysed by glutathione reductase (NADPH): gorA (GNX18_06390).
* 4-Hydroxy-2-oxoglutarate <=> Glyoxylate. 4-Hydroxy-2-oxoglutarate <=> Pyruvate + Glyoxylate (R00470, EC 4.1.3.42). Catalysed by 2-dehydro-3-deoxyphosphogluconate aldolase / (4S)-4-hydroxy-2-oxoglutarate aldolase: eda.
* ITP <=> IMP. ITP + H2O <=> IMP + Diphosphate (R00720, EC 3.6.1.66). Catalysed by XTP/dITP diphosphohydrolase: rdgB; nucleoside triphosphate diphosphatase: mazG.
* ITP <=> IDP. ATP + IDP <=> ADP + ITP (R00722, EC 2.7.4.6). Catalysed by nucleoside-diphosphate kinase: GNX18_00545.
* D-Xylose <=> D-Xylulose (R01432, EC 5.3.1.5). Catalysed by xylose isomerase: xylA.
* Cob(I)alamin <=> Cobamide coenzyme. ATP + Cob(I)alamin <=> Triphosphate + Cobamide coenzyme (R01492, EC 2.5.1.17). Catalysed by cob(I)alamin adenosyltransferase: cobO.
* Pyridoxal <=> Pyridoxamine. Pyridoxamine + H2O + Oxygen <=> Pyridoxal + Ammonia + Hydrogen peroxide (R01710, EC 1.4.3.5). Catalysed by pyridoxamine 5'-phosphate oxidase: pdxH.
* Pyridoxal <=> Pyridoxine. Pyridoxine + Oxygen <=> Pyridoxal + Hydrogen peroxide (R01711, EC 1.4.3.5). Catalysed by pyridoxamine 5'-phosphate oxidase: pdxH.
* O-Acetyl-L-homoserine <=> L-Homoserine. Acetyl-CoA + L-Homoserine <=> CoA + O-Acetyl-L-homoserine (R01776, EC 2.3.1.31). Catalysed by homoserine O-acetyltransferase/O-succinyltransferase: GNX18_12725.
* Nicotinamide D-ribonucleotide <=> NAD+. NAD+ + H2O <=> AMP + Nicotinamide D-ribonucleotide (R00103, EC 3.6.1.22, 3.6.1.9). Catalysed by NAD+ diphosphatase: nudC; nucleoside triphosphate diphosphatase: mazG.
* Nicotinamide D-ribonucleotide <=> NAD+. ATP + Nicotinamide D-ribonucleotide <=> Diphosphate + NAD+ (R00137, EC 2.7.7.18). Catalysed by nicotinate-nucleotide adenylyltransferase: nadD.
* Deoxyuridine <=> Uracil. Deoxyuridine + Orthophosphate <=> Uracil + 2-Deoxy-D-ribose 1-phosphate (R02484, EC 2.4.2.4). Catalysed by thymidine phosphorylase: GNX18_07685.
* (3R)-3-Hydroxyacyl-[acyl-carrier protein] <=> trans-2,3-Dehydroacyl-[acyl-carrier protein]. (3R)-3-Hydroxyacyl-[acyl-carrier protein] <=> trans-2,3-Dehydroacyl-[acyl-carrier protein] + H2O (R10208, EC 4.2.1.59). Catalysed by 3-hydroxyacyl-[acyl-carrier protein] dehydratase / trans-2-decenoyl-[acyl-carrier protein] isomerase: fabA; 3-hydroxyacyl-[acyl-carrier-protein] dehydratase: fabZ.
* UDP-N-acetylmuramoyl-L-alanyl-gamma-D-glutamyl-L-lysine <=> UDPMurNAc(oyl-L-Ala-D-gamma-Glu-L-Lys-D-Ala-D-Ala). ATP + UDP-N-acetylmuramoyl-L-alanyl-gamma-D-glutamyl-L-lysine + D-Alanyl-D-alanine <=> ADP + Orthophosphate + UDPMurNAc(oyl-L-Ala-D-gamma-Glu-L-Lys-D-Ala-D-Ala) (R04573, EC 6.3.2.10). Catalysed by UDP-N-acetylmuramoyl-tripeptide--D-alanyl-D-alanine ligase: murF.
* MurAc(oyl-L-Ala-D-gamma-Glu-L-Lys-D-Ala-D-Ala)-diphospho-undecaprenol <=> Undecaprenyl-diphospho-N-acetylmuramoyl-(N-acetylglucosamine)-L-alanyl-gamma-D-glutamyl-L-lysyl-D-alanyl-D-alanine. MurAc(oyl-L-Ala-D-gamma-Glu-L-Lys-D-Ala-D-Ala)-diphospho-undecaprenol + UDP-N-acetyl-alpha-D-glucosamine <=> Undecaprenyl-diphospho-N-acetylmuramoyl-(N-acetylglucosamine)-L-alanyl-gamma-D-glutamyl-L-lysyl-D-alanyl-D-alanine + UDP (R05662, EC 2.4.1.227). Catalysed by UDP-N-acetylglucosamine--N-acetylmuramyl-(pentapeptide) pyrophosphoryl-undecaprenol N-acetylglucosamine transferase: murG.
* XTP <=> Xanthosine 5'-phosphate. XTP + H2O <=> Xanthosine 5'-phosphate + Diphosphate (R02720, EC 3.6.1.66). Catalysed by XTP/dITP diphosphohydrolase: rdgB.
* UDP-N-acetylmuramoyl-L-alanine <=> UDP-N-acetylmuramate. ATP + UDP-N-acetylmuramate + L-Alanine <=> ADP + Orthophosphate + UDP-N-acetylmuramoyl-L-alanine (R03193, EC 6.3.2.8). Catalysed by UDP-N-acetylmuramate--alanine ligase: murC (GNX18_00415).
* Cyanate <=> Carbamate. Cyanate + H+ + HCO3- <=> CO2 + Carbamate (R03546, EC 4.2.1.104). Catalysed by cyanate lyase: cynS (GNX18_18725).
* Carbamate <=> Carbamoyl phosphate. ATP + Carbamate <=> ADP + Carbamoyl phosphate (R01395, EC 6.3.5.5). Catalysed by carbamoyl-phosphate synthase large subunit: carB; carbamoyl-phosphate synthase small subunit: carA.
* Hydrogen selenide <=> Selenophosphoric acid. ATP + Hydrogen selenide + H2O <=> AMP + Selenophosphoric acid + Orthophosphate (R03595, EC 2.7.9.3). Catalysed by selenide, water dikinase: selD (GNX18_01065).
* Phylloquinone <=> Phylloquinol. Phylloquinone + NADH + H+ <=> Phylloquinol + NAD+ (R03816, EC 1.6.5.2). Catalysed by NAD(P)H dehydrogenase (quinone): wrbA.
* Glutaminyl-tRNA <=> L-Glutamyl-tRNA(Gln). Glutaminyl-tRNA + L-Glutamate + Orthophosphate + ADP <=> L-Glutamyl-tRNA(Gln) + L-Glutamine + ATP + H2O (R03905, EC 6.3.5.7). Catalysed by aspartyl-tRNA(Asn)/glutamyl-tRNA(Gln) amidotransferase subunit B: gatB (GNX18_08450); aspartyl-tRNA(Asn)/glutamyl-tRNA(Gln) amidotransferase subunit C: gatC (GNX18_08440).
* 3-Hydroxyisovaleryl-CoA <=> 3-Methylcrotonyl-CoA. 3-Hydroxyisovaleryl-CoA <=> 3-Methylcrotonyl-CoA + H2O (R04137, EC 4.2.1.17). Catalysed by 3-hydroxyacyl-CoA dehydrogenase / enoyl-CoA hydratase / 3-hydroxybutyryl-CoA epimerase / enoyl-CoA isomerase: fadB.
* (2S,3S)-3-Hydroxy-2-methylbutanoyl-CoA <=> 2-Methylacetoacetyl-CoA. (2S,3S)-3-Hydroxy-2-methylbutanoyl-CoA + NAD+ <=> 2-Methylacetoacetyl-CoA + NADH + H+ (R04203, EC 1.1.1.35). Catalysed by 3-hydroxyacyl-CoA dehydrogenase / enoyl-CoA hydratase / 3-hydroxybutyryl-CoA epimerase / enoyl-CoA isomerase: fadB.
* (2S,3S)-3-Hydroxy-2-methylbutanoyl-CoA <=> 2-Methylbut-2-enoyl-CoA. (2S,3S)-3-Hydroxy-2-methylbutanoyl-CoA <=> 2-Methylbut-2-enoyl-CoA + H2O (R04204, EC 4.2.1.17). Catalysed by 3-hydroxyacyl-CoA dehydrogenase / enoyl-CoA hydratase / 3-hydroxybutyryl-CoA epimerase / enoyl-CoA isomerase: fadB.
* 2-Methylbut-2-enoyl-CoA <=> (S)-2-Methylbutanoyl-CoA. (S)-2-Methylbutanoyl-CoA + Acceptor <=> 2-Methylbut-2-enoyl-CoA + Reduced acceptor (R03172, EC 1.3.8.7). Catalysed by acyl-CoA dehydrogenase: GNX18_07140.
* Selenohomocysteine <=> L-Selenomethionine. Selenohomocysteine + 5-Methyltetrahydropteroyltri-L-glutamate <=> L-Selenomethionine + Tetrahydropteroyltri-L-glutamate (R09365, EC 2.1.1.13). Catalysed by 5-methyltetrahydrofolate--homocysteine methyltransferase: metH.
* L-Selenomethionine <=> Selenomethionyl-tRNA(Met). ATP + L-Selenomethionine + tRNA(Met) <=> AMP + Diphosphate + Selenomethionyl-tRNA(Met) (R04773, EC 6.1.1.10). Catalysed by methionyl-tRNA synthetase: metG (GNX18_18770).
* Linamarin <=> Acetone cyanohydrin. Linamarin + H2O <=> Acetone cyanohydrin + beta-D-Glucose (R10040, EC 3.2.1.21). Catalysed by beta-glucosidase: GNX18_10585, GNX18_10825.
* (S)-2-Aminobutanoate <=> 2-Oxobutanoate. (S)-2-Aminobutanoate + 2-Oxoglutarate <=> 2-Oxobutanoate + L-Glutamate (R10991, EC 2.6.1.42). Catalysed by branched-chain amino acid aminotransferase: GNX18_18620.
* gamma-L-Glutamyl-L-2-aminobutyrate <=> Ophthalmate. ATP + gamma-L-Glutamyl-L-2-aminobutyrate + Glycine <=> ADP + Orthophosphate + Ophthalmate (R10994, EC 6.3.2.3). Catalysed by glutathione synthase: gshB.
* H. pylori KDO2-lipid IVA <=> Stearoyl-KDO2-lipid IVA. Octadecanoyl-[acyl-carrier protein] + H. pylori KDO2-lipid IVA <=> Stearoyl-KDO2-lipid IVA + Acyl-carrier protein (R12193, EC 2.3.1.-). Catalysed by Kdo2-lipid IVA lauroyltransferase/acyltransferase: GNX18_13740.
* Acyl-[acyl-carrier protein] <=> Acyl phosphate. Acyl-[acyl-carrier protein] + Orthophosphate <=> Acyl phosphate + Acyl-carrier protein (R12240, EC 2.3.1.274). Catalysed by phosphate acyltransferase: plsX (GNX18_04645).
* Daidzin <=> Daidzein. Daidzin + H2O <=> Daidzein + beta-D-Glucose (R13051, EC 3.2.1.21). Catalysed by beta-glucosidase: GNX18_10585, GNX18_10825.
* Acyl-[acyl-carrier protein] + Malonyl-[acyl-carrier protein] <=> 3-Oxoacyl-[acyl-carrier protein] + CO2 + Acyl-carrier protein (R02768, EC 2.3.1.179, 2.3.1.41). Catalysed by 3-oxoacyl-[acyl-carrier-protein] synthase I: fabB; 3-oxoacyl-[acyl-carrier-protein] synthase II: fabF.

Other genes on the map
* ccoN (GNX18_02575): cytochrome c oxidase cbb3-type subunit I [K00404; EC 7.1.1.9]
* ccoO (GNX18_02580): cytochrome c oxidase cbb3-type subunit II [K00405]
* ccoP (GNX18_02590): cytochrome c oxidase cbb3-type subunit III [K00406]
* petA (GNX18_00290): ubiquinol-cytochrome c reductase iron-sulfur subunit [K00411; EC 7.1.1.8]
* atpB (GNX18_13860): F-type H+-transporting ATPase subunit a [K02108]
* GNX18_13870: F0F1 ATP synthase subunit B [K02109]
* atpE (GNX18_13865): F-type H+-transporting ATPase subunit c [K02110]
* atpA (GNX18_13880): F-type H+/Na+-transporting ATPase subunit alpha [K02111; EC 7.1.2.2, 7.2.2.1]
* atpD (GNX18_13890): F-type H+/Na+-transporting ATPase subunit beta [K02112; EC 7.1.2.2, 7.2.2.1]
* GNX18_13895: F0F1 ATP synthase subunit epsilon [K02114]
* atpG (GNX18_13885): F-type H+-transporting ATPase subunit gamma [K02115]
* GNX18_13525: cytochrome c oxidase assembly protein [K02258]
* ctaD (GNX18_13530): cytochrome c oxidase subunit I [K02274; EC 7.1.1.9]
* coxB (GNX18_13535): cytochrome c oxidase subunit II [K02275; EC 7.1.1.9]
* cyoC (GNX18_15880): cytochrome o ubiquinol oxidase subunit III [K02299]
* cyoD (GNX18_15875): cytochrome o ubiquinol oxidase subunit IV [K02300]
* mrcB (GNX18_11345): penicillin-binding protein 1B [K05365; EC 2.4.99.28, 3.4.16.4]
* mrdA (GNX18_08360): penicillin-binding protein 2 [K05515; EC 3.4.16.4]

Name of this pathway: Metabolic pathways - Microbulbifer sp. SH-1
KEGG pathway micl01100

Modules complete in this genome
* Valine/isoleucine biosynthesis, pyruvate => valine / 2-oxobutanoate => isoleucine (M00019)
* Serine biosynthesis, glycerate-3P => serine (M00020)
* Cysteine biosynthesis, serine => cysteine (M00021)
* Shikimate pathway, phosphoenolpyruvate + erythrose-4P => chorismate (M00022)
* Tryptophan biosynthesis, chorismate => tryptophan (M00023)
* Histidine biosynthesis, PRPP => histidine (M00026)
* Ornithine biosynthesis, glutamate => ornithine (M00028)
* De novo purine biosynthesis, PRPP + glutamine => IMP (M00048)
* Adenine ribonucleotide biosynthesis, IMP => ADP,ATP (M00049)
* Guanine ribonucleotide biosynthesis, IMP => GDP,GTP (M00050)
* Ectoine biosynthesis, aspartate => ectoine (M00033)
* CMP-KDO biosynthesis, ribulose-5P => CMP-KDO (M00063)
* Histidine degradation, histidine => N-formiminoglutamate => glutamate (M00045)
* Succinate dehydrogenase, prokaryotes (M00149)
* Citrate cycle, first carbon oxidation, oxaloacetate => 2-oxoglutarate (M00010)
* Citrate cycle, second carbon oxidation, 2-oxoglutarate => oxaloacetate (M00011)
* Glyoxylate cycle (M00012)
* Glycolysis, core module involving three-carbon compounds (M00002)
* PRPP biosynthesis, ribose-5P => PRPP (M00005)
* Pentose phosphate pathway, oxidative phase, glucose-6P => ribulose-5P (M00006)
* Glycolysis (Embden-Meyerhof pathway), glucose => pyruvate (M00001)
* Ubiquinone biosynthesis, prokaryotes, chorismate (+ polyprenyl-PP) => ubiquinol (M00117)
* Pentose phosphate pathway, non-oxidative phase, fructose-6P => ribose-5P (M00007)
* Entner-Doudoroff pathway, glucose-6P => glyceraldehyde-3P + pyruvate (M00008)
* Lysine biosynthesis, succinyl-DAP pathway, aspartate => lysine (M00016)
* Biotin biosynthesis, pimeloyl-ACP/CoA => biotin (M00123)
* Cytochrome c oxidase, prokaryotes (M00155)
* UDP-Glc biosynthesis, Glc => UDP-Glc (M00549)
* Glycine cleavage system (M00621)
* Cytochrome o ubiquinol oxidase (M00417)
* Dissimilatory nitrate reduction, nitrate => ammonia (M00530)
* Isoleucine biosynthesis, threonine => 2-oxobutanoate => isoleucine (M00570)
* F-type ATPase, prokaryotes and chloroplasts (M00157)
* Phosphate acetyltransferase-acetate kinase pathway, acetyl-CoA => acetate (M00579)
* Leucine biosynthesis, 2-oxoisovalerate => 2-oxoisocaproate (M00432)
* Fatty acid biosynthesis, elongation (M00083)
* Pyruvate oxidation, pyruvate => acetyl-CoA (M00307)
* beta-Oxidation (M00087)
* Phosphatidylethanolamine (PE) biosynthesis, PA => PS => PE (M00093)
* dTDP-L-Rha biosynthesis, Glc-1P => dTDP-L-Rha (M00793)
* Lipoic acid biosynthesis, plants and bacteria, octanoyl-ACP => dihydrolipoyl-E2/H (M00881)
* Proline degradation, proline => glutamate (M00970)
* UDP-GlcNAc biosynthesis, prokaryotes, Fru-6P => UDP-GlcNAc (M00909)
* UDP-MurNAc biosynthesis, Fru-6P => UDP-MurNAc (M00995)
* Methylcitrate cycle (M00982)
* GDP-Man biosynthesis, Fru-6P => GDP-Man (M01000)
